One subsystem of Alcanivorax-pacificus (paromita98/RECONSTRUCTION-OF-GENOME-SCALE-METABOLIC-MODEL), a genome-scale metabolic model of Isoalcanivorax pacificus: 12 reactions and 1 gene.

1. L-Arabinono-1,5-lactone lactonohydrolase, EC 3.1.1.17
   H2O + L-Arabinono-1,5-lactone => H+ + L-Arabinonate  (cytosol)

2. L-Gulono-1,4-lactone lactonohydrolase, EC 3.1.1.17
   H2O + L-Gulonolactone <=> H+ + Gulonate  (cytosol)

3. epsilon-Caprolactone lactonohydrolase, EC 3.1.1.17
   H2O + 2-Oxepanone => H+ + 6-Hydroxyhexanoate  (cytosol)

4. L-Dehydroascorbate lactonohydrolase, EC 3.1.1.17
   H2O + Dehydroascorbate => 2,3-Dioxo-L-gulonate  (cytosol)

5. D-glucose:ubiquinone oxidoreductase, EC 1.1.5.2
   D-Glucose + Q => Gluconolactone + QH2  (cytosol)

6. D-Glucono-1,5-lactone lactonohydrolase, EC 3.1.1.17
   H2O + Gluconolactone => H+ + GLCN  (cytosol)

7. D-Gluconate:(acceptor) 2-oxidoreductase, EC 1.1.99.3
   H+ + FAD + GLCN => FADH2 + 2-Dehydro-D-gluconate  (cytosol)
   Genes: NZ_CP004387_1_3918085_3919212

8. 2-dehydro-D-gluconate:NADP+ 2-oxidoreductase, EC 1.1.1.274
   NADP + 2-Dehydro-D-gluconate <=> H+ + NADPH + 2,5-diketo-D-gluconate  (cytosol)

9. 2-dehydro-L-idonate:NADP+ 5-oxidoreductase, EC 1.1.1.274
   H+ + NADPH + 2,5-diketo-D-gluconate <=> NADP + 2-Dehydro-L-gulonate  (cytosol)

10. 2-dehydro-L-idonate:NADP+ 5-oxidoreductase, EC 1.1.1.274
   NADP + 2-Dehydro-D-galactonate <=> H+ + NADPH + 2,5-diketo-D-gluconate  (cytosol)

11. D-glucose:ubiquinone oxidoreductase, EC 1.1.5.2
   beta-D-Glucose + Q => Gluconolactone + QH2  (cytosol)

12. D-glucose:ubiquinone oxidoreductase, EC 1.1.5.2
   Q + ALPHA-D-GLUCOSE => Gluconolactone + QH2  (cytosol)

Subsystem: L-ascorbate biosynthesis VI (engineered pathway)